A KEGG organism pathway
Organism: Shewanella baltica OS185 (Prokaryotes > Bacteria > other Gammaproteobacteria > Shewanella)
Projected from a reference pathway through KEGG orthologs, so not all of it need apply to this organism.

## Reaction sequence 1
1. D-Ribulose 5-phosphate <=> D-Arabinose 5-phosphate. D-Arabinose 5-phosphate <=> D-Ribulose 5-phosphate (R01530, EC 5.3.1.13). Catalysed by arabinose-5-phosphate isomerase: Shew185_0691.
2. D-Arabinose 5-phosphate => 3-Deoxy-D-manno-octulosonate 8-phosphate. 3-Deoxy-D-manno-octulosonate 8-phosphate + Orthophosphate <=> Phosphoenolpyruvate + D-Arabinose 5-phosphate + H2O (R03254, EC 2.5.1.55). Catalysed by 2-dehydro-3-deoxyphosphooctonate aldolase (KDO 8-P synthase): Shew185_3608.
3. 3-Deoxy-D-manno-octulosonate 8-phosphate => 3-Deoxy-D-manno-octulosonate. 3-Deoxy-D-manno-octulosonate 8-phosphate + H2O <=> 3-Deoxy-D-manno-octulosonate + Orthophosphate (R03350, EC 3.1.3.45). Catalysed by 3-deoxy-D-manno-octulosonate 8-phosphate phosphatase (KDO 8-P phosphatase): Shew185_0690.
4. 3-Deoxy-D-manno-octulosonate => CMP-3-deoxy-D-manno-octulosonate. CTP + 3-Deoxy-D-manno-octulosonate <=> Diphosphate + CMP-3-deoxy-D-manno-octulosonate (R03351, EC 2.7.7.38). Catalysed by 3-deoxy-manno-octulosonate cytidylyltransferase (CMP-KDO synthetase): Shew185_2363.

## Reaction sequence 2
1. D-Glucose 1-phosphate => dTDP-glucose. dTTP + D-Glucose 1-phosphate <=> Diphosphate + dTDP-glucose (R02328, EC 2.7.7.24). Catalysed by glucose-1-phosphate thymidylyltransferase: Shew185_2899.
2. dTDP-glucose => dTDP-4-oxo-6-deoxy-D-glucose. dTDP-glucose <=> dTDP-4-oxo-6-deoxy-D-glucose + H2O (R06513, EC 4.2.1.46). Catalysed by dTDP-glucose 4,6-dehydratase: Shew185_2900.
3. dTDP-4-oxo-6-deoxy-D-glucose <=> dTDP-4-dehydro-beta-L-rhamnose (R06514, EC 5.1.3.13). Catalysed by dTDP-4-dehydrorhamnose 3,5-epimerase: Shew185_2882, Shew185_2898.
4. dTDP-4-dehydro-beta-L-rhamnose => dTDP-L-rhamnose. dTDP-L-rhamnose + NADP+ <=> dTDP-4-dehydro-beta-L-rhamnose + NADPH + H+ (R02777, EC 1.1.1.133). Catalysed by dTDP-4-dehydrorhamnose reductase: Shew185_1468.

## Reaction sequence 3 (genes listed for only part of it)
1. Sedoheptulose 7-phosphate <=> D-glycero-beta-D-manno-Heptose 7-phosphate (R05645, EC 5.3.1.28). Catalysed by D-sedoheptulose 7-phosphate isomerase: Shew185_4071.
2. D-glycero-beta-D-manno-Heptose 7-phosphate => D-glycero-beta-D-manno-Heptose 1,7-bisphosphate. ATP + D-glycero-beta-D-manno-Heptose 7-phosphate <=> ADP + D-glycero-beta-D-manno-Heptose 1,7-bisphosphate (R05646, EC 2.7.1.167). Catalysed by D-beta-D-heptose 7-phosphate kinase / D-beta-D-heptose 1-phosphate adenosyltransferase: Shew185_0912.
3. D-glycero-beta-D-manno-Heptose 1,7-bisphosphate => D-glycero-beta-D-manno-Heptose 1-phosphate. D-glycero-beta-D-manno-Heptose 1,7-bisphosphate + H2O <=> D-glycero-beta-D-manno-Heptose 1-phosphate + Orthophosphate (R05647, EC 3.1.3.82). Catalysed by D-glycero-D-manno-heptose 1,7-bisphosphate phosphatase: Shew185_2667.
4. D-glycero-beta-D-manno-Heptose 1-phosphate => ADP-D-glycero-beta-D-manno-heptose. ATP + D-glycero-beta-D-manno-Heptose 1-phosphate <=> Diphosphate + ADP-D-glycero-beta-D-manno-heptose (R05644, EC 2.7.7.70). Catalysed by D-beta-D-heptose 7-phosphate kinase / D-beta-D-heptose 1-phosphate adenosyltransferase: Shew185_0912.
5. ADP-D-glycero-beta-D-manno-heptose => ADP-L-glycero-beta-D-manno-heptose. Reaction R05176. No gene is listed for this step.

## Reaction sequence 4 (genes listed for only part of it)
1. Sedoheptulose 7-phosphate <=> D-glycero-alpha-D-manno-Heptose 7-phosphate (R09769, EC 5.3.1.28). Catalysed by D-sedoheptulose 7-phosphate isomerase: Shew185_4071.
2. D-glycero-alpha-D-manno-Heptose 7-phosphate => D-glycero-alpha-D-manno-Heptose 1,7-bisphosphate. Reaction R09770. No gene is listed for this step.
3. D-glycero-alpha-D-manno-Heptose 1,7-bisphosphate => D-glycero-alpha-D-manno-Heptose 1-phosphate. D-glycero-alpha-D-manno-Heptose 1,7-bisphosphate + H2O <=> D-glycero-alpha-D-manno-Heptose 1-phosphate + Orthophosphate (R09771, EC 3.1.3.83). Catalysed by D-glycero-D-manno-heptose 1,7-bisphosphate phosphatase: Shew185_2667.
4. D-glycero-alpha-D-manno-Heptose 1-phosphate => GDP-D-glycero-alpha-D-manno-heptose. Reaction R09772. No gene is listed for this step.

## Further reactions
  UDP-2,4-diacetamido-2,4,6-trideoxy-beta-L-gulose => 2,4-Diacetamido-2,4,6-trideoxy-beta-L-gulose. UDP-2,4-diacetamido-2,4,6-trideoxy-beta-L-gulose + H2O <=> 2,4-Diacetamido-2,4,6-trideoxy-beta-L-gulose + UDP (R12564, EC 3.6.1.-). Catalysed by UDP-2,4-diacetamido-2,4,6-trideoxy-beta-L-gulopyranose hydrolase / UDP-2-acetamido-4-(D-alanylamino)-2,4,6-trideoxy-alpha-D-mannopyranose hydrolase: Shew185_2982.
  UDP-2-acetamido-4-(D-alanylamino)-2,4,6-trideoxy-alpha-D-mannopyranose => 2-Acetamido-4-(D-alanylamino)-2,4,6-trideoxy-D-mannopyranose. UDP-2-acetamido-4-(D-alanylamino)-2,4,6-trideoxy-alpha-D-mannopyranose + H2O <=> 2-Acetamido-4-(D-alanylamino)-2,4,6-trideoxy-D-mannopyranose + UDP (R12559, EC 3.6.1.-). Catalysed by UDP-2,4-diacetamido-2,4,6-trideoxy-beta-L-gulopyranose hydrolase / UDP-2-acetamido-4-(D-alanylamino)-2,4,6-trideoxy-alpha-D-mannopyranose hydrolase: Shew185_2982.
  UDP-glucose => UDP-glucuronate. UDP-glucose + H2O + 2 NAD+ <=> UDP-glucuronate + 2 NADH + 2 H+ (R00286, EC 1.1.1.22). Catalysed by UDPglucose 6-dehydrogenase: Shew185_0568, Shew185_4328.
  D-Mannose 1-phosphate <=> GDP-mannose. GTP + D-Mannose 1-phosphate <=> Diphosphate + GDP-mannose (R00885, EC 2.7.7.13). Catalysed by mannose-1-phosphate guanylyltransferase: Shew185_2890.
  D-Glucose 1-phosphate <=> UDP-glucose. UTP + D-Glucose 1-phosphate <=> Diphosphate + UDP-glucose (R00289, EC 2.7.7.9). Catalysed by UTP--glucose-1-phosphate uridylyltransferase: Shew185_1478.
  N-Acetyl-alpha-D-glucosamine 1-phosphate => UDP-N-acetyl-alpha-D-glucosamine. UTP + N-Acetyl-alpha-D-glucosamine 1-phosphate <=> Diphosphate + UDP-N-acetyl-alpha-D-glucosamine (R00416, EC 2.7.7.23). Catalysed by bifunctional UDP-N-acetylglucosamine pyrophosphorylase / glucosamine-1-phosphate N-acetyltransferase: Shew185_4363.

Name of this pathway: O-Antigen nucleotide sugar biosynthesis - Shewanella baltica OS185
KEGG pathway sbm00541
Class: Metabolism > Glycan biosynthesis and metabolism

## Modules complete in this genome
  CMP-KDO biosynthesis, ribulose-5P => CMP-KDO (M00063)
  dTDP-L-Rha biosynthesis, Glc-1P => dTDP-L-Rha (M00793)
